AGORA2 Staphylococcus aureus B40723: Transport, extracellular (part 2 of 2)
Organism: Staphylococcus aureus B40723
191 reactions and 147 genes.

reaction | equation | compartment | EC | gene rule | PMID
GLYPROabc: Glycyl-L-proline transport via ABC system | ATP [cytosol] + Glycylproline [extracellular space] + H2O [cytosol] -> ADP [cytosol] + Glycylproline [cytosol] + H+ [cytosol] + phosphate [cytosol] | several | - | (U1G_RS13090 or U1G_RS13110) or (U1G_RS13120 or U1G_RS13080) or (U1G_RS13105 or U1G_RS13085) or U1G_RS08975 or (U1G_RS13095 or U1G_RS04965 or U1G_RS13100) | -
GLYTYRabc: Glycyl-L-tyrosine transport via ABC system | ATP [cytosol] + Glycyl-L-tyrosine [extracellular space] + H2O [cytosol] -> ADP [cytosol] + Glycyl-L-tyrosine [cytosol] + H+ [cytosol] + phosphate [cytosol] | several | - | (U1G_RS13090 or U1G_RS13110) or (U1G_RS13080 or U1G_RS13120) or (U1G_RS13105 or U1G_RS13085) or U1G_RS08975 or (U1G_RS13100 or U1G_RS04965 or U1G_RS13095) | -
GLYt2r: Glycine Reversible Transport via Proton Symport | Glycine [extracellular space] + H+ [extracellular space] <-> Glycine [cytosol] + H+ [cytosol] | several | - | 1157037.3.1607_7.peg or 1157037.3.2366_7.peg | -
H2Ot: H2O Transport via Diffusion | H2O [extracellular space] <-> H2O [cytosol] | several | - | - | -
H2St: h2s transport (diffusion) | Hydrogen sulfide [extracellular space] <-> Hydrogen sulfide [cytosol] | several | - | - | -
HEMEti: Heme transport via ABC system | ATP [cytosol] + H2O [cytosol] + Protoheme [extracellular space] -> ADP [cytosol] + H+ [cytosol] + Protoheme [cytosol] + phosphate [cytosol] | several | 3.6.3.41 | U1G_RS07580 and U1G_RS07575 and (U1G_RS04365 or U1G_RS13325 or U1G_RS07585) | -
HG2abc: Mercury (Hg+2) ABC transporter | ATP [cytosol] + H2O [cytosol] + Hg2+ [cytosol] -> ADP [cytosol] + H+ [cytosol] + Hg2+ [extracellular space] + phosphate [cytosol] | several | - | U1G_RS09415 | -
HISCAT1: Transport of L-Histidine by Y+ Transporter | L-histidine [cytosol] <-> L-histidine [extracellular space] | several | - | 1157037.3.2244_16.peg | -
ILEt2r: L-isoleucine reversible transport via proton symport | H+ [extracellular space] + L-isoleucine [extracellular space] <-> H+ [cytosol] + L-isoleucine [cytosol] | several | - | U1G_RS05300 or U1G_RS15160 or U1G_RS04715 | -
ILEt4: Transport of L-Isoleucine  via Sodium Symport | L-isoleucine [extracellular space] + Sodium [extracellular space] -> L-isoleucine [cytosol] + Sodium [cytosol] | several | - | 1157037.3.1319_27.peg | -
INSt2: Inosine Transport in via Proton Symport, Reversible | H+ [extracellular space] + Inosine [extracellular space] <-> H+ [cytosol] + Inosine [cytosol] | several | - | U1G_RS10900 | -
LACpts: Lactose transport via PEP:Pyr PTS | Lactose [extracellular space] + Phosphoenolpyruvate [cytosol] -> Lactose 6-phosphate [cytosol] + Pyruvate [cytosol] | several | 2.8.3.1 | U1G_RS07650 or U1G_RS07655 or U1G_RS07650 | -
LEUt2r: L-leucine reversible transport via proton symport | H+ [extracellular space] + L-leucine [extracellular space] <-> H+ [cytosol] + L-leucine [cytosol] | several | - | U1G_RS04715 or U1G_RS15160 or U1G_RS05300 | -
LEUt4: Transport of L-Leucine via Sodium Symport | L-leucine [extracellular space] + Sodium [extracellular space] -> L-leucine [cytosol] + Sodium [cytosol] | several | - | 1157037.3.1319_27.peg | -
LYSt3: L-lysine transport out via proton antiport (cytoplasm to extracellular) | H+ [extracellular space] + L-lysine [cytosol] -> H+ [cytosol] + L-lysine [extracellular space] | several | - | U1G_RS12280 | -
L_LACt2r: L-Lactate Reversible Transport via Proton Symport | H+ [extracellular space] + L-lactate [extracellular space] <-> H+ [cytosol] + L-lactate [cytosol] | several | - | U1G_RS04340 or U1G_RS08485 | -
MALNAt: na1[c]/malate symporter | L-malate [extracellular space] + Sodium [extracellular space] <-> L-malate [cytosol] + Sodium [cytosol] | several | - | U1G_RS10095 | -
MALt2r: L-malate reversible transport via proton symport | H+ [extracellular space] + L-malate [extracellular space] <-> H+ [cytosol] + L-malate [cytosol] | several | - | U1G_RS10095 | -
MALTHXabc: maltohexaose transport via ABC system | ATP [cytosol] + H2O [cytosol] + Maltohexaose [extracellular space] -> ADP [cytosol] + H+ [cytosol] + Maltohexaose [cytosol] + phosphate [cytosol] | several | - | U1G_RS04860 or U1G_RS04865 or U1G_RS04850 or U1G_RS04855 | -
MALTTRabc: Maltotriose transport via ABC system | ATP [cytosol] + H2O [cytosol] + maltotriose [extracellular space] -> ADP [cytosol] + H+ [cytosol] + maltotriose [cytosol] + phosphate [cytosol] | several | 3.6.3 | U1G_RS04850 and U1G_RS04865 and U1G_RS04855 and U1G_RS04860 | -
MALTabc: maltose transport via ABC system | ATP [cytosol] + H2O [cytosol] + Maltose [extracellular space] -> ADP [cytosol] + H+ [cytosol] + Maltose [cytosol] + phosphate [cytosol] | several | 3.6.3.19 | U1G_RS04850 or U1G_RS04850 or (U1G_RS04865 and U1G_RS04855 and U1G_RS04860) | -
MALTpts: maltose transport via PEP:Pyr PTS | Maltose [extracellular space] + Phosphoenolpyruvate [cytosol] -> Maltose 6-phosphate [cytosol] + Pyruvate [cytosol] | several | - | U1G_RS04990 and unknown gene and U1G_RS13550 and U1G_RS04990 | -
MAN6Pt6_2: Mannose-6-phosphate transport via phosphate antiport | D-Mannose 6-phosphate [extracellular space] + 2 phosphate [cytosol] -> D-Mannose 6-phosphate [cytosol] + 2 phosphate [extracellular space] | several | - | U1G_RS04890 | -
MANabc: mannose transport via ABC transporter | ATP [cytosol] + H2O [cytosol] + D-Mannose [extracellular space] -> ADP [cytosol] + H+ [cytosol] + D-Mannose [cytosol] + phosphate [cytosol] | several | - | - | -
MANpts: D-mannose transport via PEP:Pyr PTS | D-Mannose [extracellular space] + Phosphoenolpyruvate [cytosol] -> D-Mannose 6-phosphate [cytosol] + Pyruvate [cytosol] | several | - | U1G_RS09835 and U1G_RS09835 and U1G_RS09835 and unknown gene and U1G_RS13550 | -
METALAabc: L-methionyl-L-alanine transport via ABC system | ATP [cytosol] + H2O [cytosol] + L-methionyl-L-alanine [extracellular space] -> ADP [cytosol] + H+ [cytosol] + L-methionyl-L-alanine [cytosol] + phosphate [cytosol] | several | - | (U1G_RS13090 or U1G_RS13110) or (U1G_RS13120 or U1G_RS13080) or (U1G_RS13105 or U1G_RS13085) or U1G_RS08975 or (U1G_RS13095 or U1G_RS04965 or U1G_RS13100) | -
METDabc: D-methionine transport via ABC system | ATP [cytosol] + H2O [cytosol] + D-Methionine [extracellular space] -> ADP [cytosol] + H+ [cytosol] + D-Methionine [cytosol] + phosphate [cytosol] | several | - | (U1G_RS12345 or U1G_RS05935) and (U1G_RS05940 or U1G_RS12350) and unknown gene | -
METSOX1abc: L-methionine S-oxide transport via ABC system | ATP [cytosol] + H2O [cytosol] + L-Methionine Sulfoxide [extracellular space] -> ADP [cytosol] + H+ [cytosol] + L-Methionine Sulfoxide [cytosol] + phosphate [cytosol] | several | - | (U1G_RS05940 or U1G_RS12350) and (U1G_RS12345 or U1G_RS05935) and unknown gene | -
METSOX2abc: L-methionine R-oxide transport via ABC system | ATP [cytosol] + H2O [cytosol] + L-methionine-R-sulfoxide [extracellular space] -> ADP [cytosol] + H+ [cytosol] + L-methionine-R-sulfoxide [cytosol] + phosphate [cytosol] | several | - | (U1G_RS12350 or U1G_RS05940) and (U1G_RS05935 or U1G_RS12345) and unknown gene | -
METabc: L-methionine transport via ABC system | ATP [cytosol] + H2O [cytosol] + L-methionine [extracellular space] -> ADP [cytosol] + H+ [cytosol] + L-methionine [cytosol] + phosphate [cytosol] | several | - | 1157037.3.2611_28.peg or 1157037.3.2613_26.peg or 1157037.3.376_23.peg or 1157037.3.377_24.peg or 1157037.3.747_23.peg | -
METt2r: L-methionine reversible transport via proton symport | H+ [extracellular space] + L-methionine [extracellular space] <-> H+ [cytosol] + L-methionine [cytosol] | several | - | 1157037.3.2254.peg | -
MK8t: Menaquinone Secretion/ Uptake (Menaquinone 8) | Menaquinone 8 [cytosol] <-> Menaquinone 8 [extracellular space] | several | - | - | -
MNLpts: mannitol transport via PEP:Pyr PTS | D-Mannitol [extracellular space] + Phosphoenolpyruvate [cytosol] -> D-Mannitol 1-phosphate [cytosol] + Pyruvate [cytosol] | several | - | U1G_RS07440 and unknown gene and U1G_RS13550 and U1G_RS07440 and U1G_RS07450 | -
MNabc: manganese transport via ABC system | ATP [cytosol] + H2O [cytosol] + Mn2+ [extracellular space] -> ADP [cytosol] + H+ [cytosol] + Mn2+ [cytosol] + phosphate [cytosol] | several | 3.6.3.35 | U1G_RS11440 and U1G_RS11445 and unknown gene and U1G_RS11435 | -
MNt2: manganese transport in via proton symport | H+ [extracellular space] + Mn2+ [extracellular space] -> H+ [cytosol] + Mn2+ [cytosol] | several | - | U1G_RS13655 | -
MQN7te: Menaquinone 7 secretion | Menaquinone 7 [cytosol] -> Menaquinone 7 [extracellular space] | several | - | - | -
NACt2r: Nicotinic acid transport by proton symport reversible | H+ [cytosol] + Nicotinate [cytosol] <-> H+ [extracellular space] + Nicotinate [extracellular space] | several | - | - | -
NAt3: sodium transport out via proton antiport | H+ [extracellular space] + Sodium [cytosol] -> H+ [cytosol] + Sodium [extracellular space] | several | - | (U1G_RS08840 or U1G_RS11425 or U1G_RS13190) or (U1G_RS08160 and (U1G_RS11425 or U1G_RS08840 or U1G_RS13190)) | -
NCAMt2r: Nicotinamide transport by proton symport reversible | H+ [cytosol] + Nicotinamide [cytosol] <-> H+ [extracellular space] + Nicotinamide [extracellular space] | several | - | - | -
NH4tb: Transport of Ammonium ion | Ammonium [extracellular space] <-> Ammonium [cytosol] | several | 3.2.1.18 | - | -
NIabc: nickel transport via ABC system | ATP [cytosol] + H2O [cytosol] + nickel [extracellular space] -> ADP [cytosol] + H+ [cytosol] + nickel [cytosol] + phosphate [cytosol] | several | 3.6.3.24 | U1G_RS10110 | -
NO3t2: nitrate transport in via proton symport | H+ [extracellular space] + Nitrate [extracellular space] -> H+ [cytosol] + Nitrate [cytosol] | several | - | U1G_RS08585 | -
NO3t7: nitrate transport in via nitrite antiport | Nitrite [cytosol] + Nitrate [extracellular space] -> Nitrite [extracellular space] + Nitrate [cytosol] | several | - | 1157037.3.2317_15.peg | -
O2t5i: O2 transport in via diffusion | O2 [extracellular space] -> O2 [cytosol] | several | - | - | -
OCDCAt2: Octadecanoate transport via proton symport | H+ [extracellular space] + octadecanoate (n-C18:0) [extracellular space] -> H+ [cytosol] + octadecanoate (n-C18:0) [cytosol] | several | - | - | -
PBt: Lead (Pb+2) ABC transporter | ATP [cytosol] + H2O [cytosol] + Lead [cytosol] -> ADP [cytosol] + H+ [cytosol] + Lead [extracellular space] + phosphate [cytosol] | several | - | U1G_RS09415 | -
PIMEtr: pimelate transport via diffusion, reversible | Pimelate [extracellular space] <-> Pimelate [cytosol] | several | - | - | -
PIabc: phosphate transport via ABC system | ATP [cytosol] + H2O [cytosol] + phosphate [extracellular space] -> ADP [cytosol] + H+ [cytosol] + 2 phosphate [cytosol] | several | 3.6.3.27 | U1G_RS15060 and U1G_RS15065 and U1G_RS15070 and U1G_RS15055 | -
PIt6bi: PIt6b irreversible | H+ [extracellular space] + phosphate [extracellular space] -> H+ [cytosol] + phosphate [cytosol] | several | - | U1G_RS11600 | -
PIt7ir | 3 Sodium [extracellular space] + phosphate [extracellular space] -> 3 Sodium [cytosol] + phosphate [cytosol] | several | - | U1G_RS04315 | -
PNTOt4: Pantothenate sodium symporter | Sodium [extracellular space] + (R)-Pantothenate [extracellular space] -> Sodium [cytosol] + (R)-Pantothenate [cytosol] | several | - | 1157037.3.1849_1.peg | -
PPIt2e: Diphosphate export via proton symport | H+ [cytosol] + Diphosphate [cytosol] -> H+ [extracellular space] + Diphosphate [extracellular space] | several | - | U1G_RS11600 | -
PROPAT4te: Transport of Proline via Pat4 | L-proline [extracellular space] <-> L-proline [cytosol] | several | - | U1G_RS11155 | -
PROt2: L proline transport in via proton symport | H+ [extracellular space] + L-proline [extracellular space] -> H+ [cytosol] + L-proline [cytosol] | several | - | U1G_RS11155 | -
PROt4: Na+/Proline-L Symporter | Sodium [extracellular space] + L-proline [extracellular space] -> Sodium [cytosol] + L-proline [cytosol] | several | - | U1G_RS06305 | -
PTRCabc: Putrescine-ABC transport | ATP [cytosol] + H2O [cytosol] + Putrescine [extracellular space] -> ADP [cytosol] + H+ [cytosol] + phosphate [cytosol] + Putrescine [cytosol] | several | 3.6.3.31 | unknown genes and U1G_RS13630 and unknown gene and U1G_RS13625 and U1G_RS13640 and U1G_RS13635 | -
RIBFLVt2r: riboflavin transport in via proton symport reversible | H+ [extracellular space] + Riboflavin [extracellular space] <-> H+ [cytosol] + Riboflavin [cytosol] | several | - | U1G_RS15520 | -
SALCpts: salicin transport via PEP:Pyr PTS | Phosphoenolpyruvate [cytosol] + Salicin [extracellular space] -> Pyruvate [cytosol] + Salicin 6-phosphate [cytosol] | several | - | U1G_RS13550 and unknown genes | -
SBTpts: D sorbitol transport via PEPPyr PTS | Phosphoenolpyruvate [cytosol] + D-glucitol [extracellular space] -> Pyruvate [cytosol] + D-Sorbitol 6-phosphate [cytosol] | several | - | unknown genes and U1G_RS13550 and unknown gene | -
SERt2r: L-serine reversible transport via proton symport | H+ [extracellular space] + L-serine [extracellular space] <-> H+ [cytosol] + L-serine [cytosol] | several | - | U1G_RS08835 or U1G_RS16545 | -
SHEMEabc: Siroheme transport via ABC system | ATP [cytosol] + H2O [cytosol] + Siroheme [extracellular space] -> ADP [cytosol] + H+ [cytosol] + phosphate [cytosol] + Siroheme [cytosol] | several | - | - | -
SO4t2: sulfate transport in via proton symport | H+ [extracellular space] + sulfate [extracellular space] <-> H+ [cytosol] + sulfate [cytosol] | several | - | - | -
SPMDabc: spermidine transport via ABC system | ATP [cytosol] + H2O [cytosol] + Spermidine [extracellular space] -> ADP [cytosol] + H+ [cytosol] + phosphate [cytosol] + Spermidine [cytosol] | several | 3.6.3.31 | unknown genes and U1G_RS13630 and U1G_RS13625 and unknown gene and U1G_RS13640 and U1G_RS13635 | -
SUCCt2r: succinate transport via proton symport | H+ [extracellular space] + Succinate [extracellular space] <-> H+ [cytosol] + Succinate [cytosol] | several | - | - | -
SUCpts: sucrose transport via PEP:Pyr PTS | Phosphoenolpyruvate [cytosol] + Sucrose [extracellular space] -> Pyruvate [cytosol] + Sucrose 6-phosphate [cytosol] | several | 2.7.1.69 | U1G_RS08540 and U1G_RS08540 and unknown gene and U1G_RS13550 | -
THMDt2r: Thymidine Transport in via Proton Symport Reversible | H+ [extracellular space] + Thymidine [extracellular space] <-> H+ [cytosol] + Thymidine [cytosol] | several | - | U1G_RS10900 | -
THMDt4: Thymidine Transport in via Sodium Symport | Sodium [extracellular space] + Thymidine [extracellular space] -> Sodium [cytosol] + Thymidine [cytosol] | several | - | U1G_RS05335 | -
THMabc: thiamine transport via ABC system | ATP [cytosol] + H2O [cytosol] + Thiamin [extracellular space] -> ADP [cytosol] + H+ [cytosol] + phosphate [cytosol] + Thiamin [cytosol] | several | - | - | -
THMtrbc: Thiamine Transprot (Passive - Red Blood Cell) | Thiamin [extracellular space] <-> Thiamin [cytosol] | several | - | - | -
TMAOt2r: Trimethylamine N-oxide transport via proton symport, reversible | H+ [extracellular space] + Trimethylamine N-oxide [extracellular space] <-> H+ [cytosol] + Trimethylamine N-oxide [cytosol] | several | - | - | -
TMAt2r: Trimethylamine transport via proton symport, reversible | H+ [extracellular space] + trimethylamine [extracellular space] <-> H+ [cytosol] + trimethylamine [cytosol] | several | - | - | -
TREpts: trehalose transport via PEP:Pyr PTS | Phosphoenolpyruvate [cytosol] + Trehalose [extracellular space] -> Pyruvate [cytosol] + alpha,alpha-Trehalose 6-phosphate [cytosol] | several | 2.7.1.69 | U1G_RS05990 and U1G_RS13550 and unknown gene and U1G_RS05990 | -
URAt2: uracil transport in via proton symport | H+ [extracellular space] + uracil [extracellular space] -> H+ [cytosol] + uracil [cytosol] | several | - | U1G_RS14125 | -
UREAt: Urea Transport via Facilitate Diffusion | Urea [extracellular space] <-> Urea [cytosol] | several | - | U1G_RS08095 | -
URIt2r: Uridine Transport in via Proton Symport Reversible | H+ [extracellular space] + Uridine [extracellular space] <-> H+ [cytosol] + Uridine [cytosol] | several | - | U1G_RS10900 | -
URIt4: Uridine Transport in via Sodium Symport | Sodium [extracellular space] + Uridine [extracellular space] -> Sodium [cytosol] + Uridine [cytosol] | several | - | U1G_RS05335 | -
VALt2r: L-valine reversible transport via proton symport | H+ [extracellular space] + L-valine [extracellular space] <-> H+ [cytosol] + L-valine [cytosol] | several | - | U1G_RS15160 or U1G_RS04715 or U1G_RS05300 | -
VALt4: L-Valine Transport in via Sodium Symport | Sodium [extracellular space] + L-valine [extracellular space] -> Sodium [cytosol] + L-valine [cytosol] | several | - | 1157037.3.1319_27.peg | -
XANt2: xanthine transport in via proton symport | H+ [extracellular space] + Xanthine [extracellular space] -> H+ [cytosol] + Xanthine [cytosol] | several | - | 1157037.3.329.peg | -
ZNabc: zinc transport via ABC system | ATP [cytosol] + H2O [cytosol] + Zinc [extracellular space] -> ADP [cytosol] + H+ [cytosol] + phosphate [cytosol] + Zinc [cytosol] | several | 3.6.3.5 | U1G_RS15860 and unknown gene and U1G_RS15865 | -
r1144: Major Facilitator (Mfs) Tcdb:2.A.18.6.3 | L-glutamate [extracellular space] + Sodium [extracellular space] -> L-glutamate [cytosol] + Sodium [cytosol] | several | - | U1G_RS08375 | -
r1421: Free Diffusion | formaldehyde [extracellular space] <-> formaldehyde [cytosol] | several | - | - | -
r2137: Major Facilitator(MFS) TCDB:2.A.1.14.6 | Chloride [extracellular space] <-> Chloride [cytosol] | several | - | - | -
t7ACZP: 7-Aminoclonazepam transport, reversible, hypothetical reaction | 7-Aminoclonazepam [extracellular space] <-> 7-Aminoclonazepam [cytosol] | several | - | - | -
tANZP: 7-Amino Nitrozepam transport, reversible, hypothetical reaction | 7-Amino Nitrozepam [extracellular space] <-> 7-Amino Nitrozepam [cytosol] | several | - | - | -
tCAP: Chloramphenicol transport, reversible, hypothetical reaction | Chloramphenicol [extracellular space] <-> Chloramphenicol [cytosol] | several | - | - | -
tCZP: Clonazepam transport, reversible, hypothetical reaction | Clonazepam [extracellular space] <-> Clonazepam [cytosol] | several | - | - | -
tNCAP: Nitrosochloramphenicol transport, reversible, hypothetical reaction | Nitrosochloramphenicol [extracellular space] <-> Nitrosochloramphenicol [cytosol] | several | - | - | -
tNZP: Nitrazepam transport, reversible, hypothetical reaction | Nitrazepam, Benzalin, Neozepam [extracellular space] <-> Nitrazepam, Benzalin, Neozepam [cytosol] | several | - | - | -
ADOCBLabc: Adenosylcobalamin transport via ABC system | Adenosylcobalamin [extracellular space] + ATP [cytosol] + H2O [cytosol] -> Adenosylcobalamin [cytosol] + ADP [cytosol] + H+ [cytosol] + phosphate [cytosol] | several | - | 1157037.3.2105_55.peg or 1157037.3.544_55.peg | -
CBLTDe: Release of B12 by SIMPle Diffusion | Adenosylcobalamin [cytosol] -> Adenosylcobalamin [extracellular space] | several | - | - | -
CBL1abc: Cob(1)alamin transport via ABC system | ATP [cytosol] + Cob(I)alamin [extracellular space] + H2O [cytosol] -> ADP [cytosol] + Cob(I)alamin [cytosol] + H+ [cytosol] + phosphate [cytosol] | several | 3.6.3.33 | - | -
CBl1te: Cobalamin secretion | Cob(I)alamin [cytosol] -> Cob(I)alamin [extracellular space] | several | - | - | -
Cuabc: Copper transport via ABC system | ATP [cytosol] + Cu2+ [extracellular space] + H2O [cytosol] -> ADP [cytosol] + Cu2+ [cytosol] + H+ [cytosol] + phosphate [cytosol] | several | 3.6.3.4 | U1G_RS09415 | -
Cut1: Copper export via ATPase | ATP [cytosol] + Cu2+ [cytosol] + H2O [cytosol] -> ADP [cytosol] + Cu2+ [extracellular space] + H+ [cytosol] + phosphate [cytosol] | several | 3.6.3, 3.6.3.4 | U1G_RS09415 | -
HKt: H+/K+ Gastric/Non-Gastric P-ATPase And ABC ATPase | ATP [cytosol] + H2O [cytosol] + potassium [extracellular space] -> ADP [cytosol] + H+ [extracellular space] + potassium [cytosol] + phosphate [cytosol] | several | 3.6.3.10, 3.6.3.12 | (U1G_RS07070 or U1G_RS04185) or (U1G_RS07075 or U1G_RS04180) or U1G_RS04190 | -
Kt1r: potassium transport via uniport reversible (facilitated diffusion) | potassium [extracellular space] <-> potassium [cytosol] | several | - | - | -
Kt3: potassium proton antiporter irreversible | H+ [extracellular space] + potassium [cytosol] -> H+ [cytosol] + potassium [extracellular space] | several | - | U1G_RS13570 | -
NH4t4: ammonium transport out via K+ antiport | potassium [cytosol] + Ammonium [extracellular space] -> potassium [extracellular space] + Ammonium [cytosol] | several | - | U1G_RS06885 | -
MG2abc: magnesium transport via ABC system | ATP [cytosol] + H2O [cytosol] + magnesium [extracellular space] -> ADP [cytosol] + H+ [cytosol] + magnesium [cytosol] + phosphate [cytosol] | several | 3.6.3.2 | - | -
MGt5: magnesium transport in/out via permease (no H+) | magnesium [cytosol] <-> magnesium [extracellular space] | several | - | U1G_RS08535 or U1G_RS08385 | -
RIBABCte: D-ribose transport out via ABC system | ATP [cytosol] + H2O [cytosol] + D-ribose [cytosol] -> ADP [cytosol] + H+ [cytosol] + phosphate [cytosol] + D-ribose [extracellular space] | several | - | unknown genes and U1G_RS05125 and unknown gene | -
RIBabc: D-ribose transport via ABC system | ATP [cytosol] + H2O [cytosol] + D-ribose [extracellular space] -> ADP [cytosol] + H+ [cytosol] + phosphate [cytosol] + D-ribose [cytosol] | several | 3.6.3.17 | unknown genes and U1G_RS05125) or U1G_RS05130 | -